Urea cycle in Ruminococcus lactaris ATCC 29176
Subsystem of AGORA 1.03 Ruminococcus lactaris ATCC 29176, a genome-scale metabolic model of Ruminococcus lactaris ATCC 29176. It holds 5 reactions and 5 genes.

- Acetyl-CoA + L-glutamate(1-) => N-acetyl-L-glutamate(2-) + CoA + H+ in the cytosol. N-acetylglutamate synthase (EC 2.3.1.1), encoded by 471875.6.peg.1076 or 471875.6.peg.1077.
- 2-acetamido-5-oxopentanoate + NADP+ + phosphate <=> N-acetyl-L-gamma-glutamyl phosphate(3-) + H+ + NADPH in the cytosol. N-acetyl-g-glutamyl-phosphate reductase (EC 1.2.1.38), encoded by 471875.6.peg.1075.
- L-Glutamate 5-semialdehyde => 1-Pyrroline-5-carboxylate + H2O + H+ in the cytosol. L-Glutamate 5-Semialdehyde Dehydratase (Spontaneous), no gene assigned.
- Carbamoyl phosphate + Ornithine <=> L-citrulline + H+ + phosphate in the cytosol. ornithine carbamoyltransferase (EC 2.1.3.3), encoded by 471875.6.peg.619.
- S-Adenosylmethioninamine + Putrescine => 5-Methylthioadenosine + H+ + Spermidine in the cytosol. Spermidine Synthase (EC 2.5.1.16), encoded by 471875.6.peg.1574.

Genes: 471875.6.peg.1076, 471875.6.peg.1077, 471875.6.peg.1075, 471875.6.peg.619, 471875.6.peg.1574